Tyrosine metabolism in Lactobacillus johnsonii
Subsystem of Lactobacillus johnsonii strain BS15 (Tjmoutinho/Lactobacillus), a genome-scale metabolic model of Lactobacillus johnsonii. It holds 4 reactions and 4 genes.
The model file names no subsystems; reactions are grouped by the subsystem or pathway that their identifiers have in BiGG, VMH, KEGG or MetaCyc, so a group may be only a fragment of its pathway.

reaction | equation | compartment | EC | gene rule | PMID
L-tyrosine carboxy-lyase (tyramine-forming) | H+ + L-Tyrosine -> CO2 + Tyramine | cytosol | 4.1.1.25, 4.1.1.28 | 33959_._180_._peg_._251 | -
3,4-Dihydroxy-L-phenylalanine carboxy-lyase | H+ + L-Dopa <-> CO2 + Dopamine | cytosol | 4.1.1.25, 4.1.1.28 | 33959_._180_._peg_._251 | -
4-Hydroxyphenylpyruvate:oxygen oxidoreductase (decarboxylating) | O2 + 2 p-hydroxyphenylpyruvate <-> 2 CO2 + 2 4-Hydroxyphenylacetate | cytosol | 1.2.3.13 | 33959_._180_._peg_._1279 or 33959_._180_._peg_._1280 | -
3,4-Dihydroxyphenylethyleneglycol:NAD+ oxidoreductase | NAD + 3,4-Dihydroxyphenylethyleneglycol <-> NADH + H+ + 3,4-Dihydroxymandelaldehyde | cytosol | 1.1.1.1 | 33959_._180_._peg_._938 | -

Genes: 33959_._180_._peg_._251, 33959_._180_._peg_._1279, 33959_._180_._peg_._1280, 33959_._180_._peg_._938